AGORA2 Citrobacter freundii ATCC 8090: Pentose phosphate pathway
Organism: Citrobacter freundii ATCC 8090
26 reactions and 31 genes.

1. 5-dehydro-D-gluconate reductase, EC 1.1.1.69
   5-Dehydro-D-gluconate + proton + Nicotinamide adenine dinucleotide phosphate - reduced <-> D-gluconate + Nicotinamide adenine dinucleotide phosphate  (cytosol)
   Genes: g.23271.CDS.1523
   MetaNetX MNXR7181

2. gluconokinase, EC 2.7.1.12
   ATP + D-gluconate -> 6-Phospho-D-gluconate + ADP + proton  (cytosol)
   Genes: ((g.23271.CDS.2417 or g.23271.CDS.1264)) or ((g.23271.CDS.1264 or g.23271.CDS.2417))
   Rhea 19436; KEGG R01737; MetaNetX MNXR100390

3. 6-phosphogluconate dehydratase, EC 4.2.1.12
   6-Phospho-D-gluconate -> 2-Dehydro-3-deoxy-D-gluconate 6-phosphate + Water  (cytosol)
   Genes: 1006003.3.peg.4338
   MetaNetX MNXR1874

4. 2-dehydro-3-deoxy-phosphogluconate aldolase, EC 4.1.2.14
   2-Dehydro-3-deoxy-D-gluconate 6-phosphate -> Glyceraldehyde 3-phosphate + Pyruvate  (cytosol)

5. 2-Deoxy-D-ribose-5-phosphate acetaldehyde-lyase, EC 4.1.2.4
   2-deoxy-D-ribose 5-phosphate(2-) <-> Acetaldehyde + Glyceraldehyde 3-phosphate  (cytosol)
   Genes: g.23271.CDS.1775
   MetaNetX MNXR50871

6. Transaldolase, EC 2.2.1.2
   Glyceraldehyde 3-phosphate + Sedoheptulose 7-phosphate <-> D-Erythrose 4-phosphate + D-Fructose 6-phosphate  (cytosol)
   Genes: 1006003.3.peg.1083 or 1006003.3.peg.1268 or 1006003.3.peg.3515
   KEGG R01827; MetaNetX MNXR104715

7. Sedoheptulose 1,7-bisphosphate D-glyceraldehyde-3-phosphate-lyase, EC 4.1.2.13
   Sedoheptulose 1,7-bisphosphate <-> Dihydroxyacetone phosphate + D-Erythrose 4-phosphate  (cytosol)
   Genes: ((g.23271.CDS.1806)) or ((g.23271.CDS.3180))
   MetaNetX MNXR2186

8. Transketolase, EC 2.2.1.1
   D-Erythrose 4-phosphate + D-xylulose 5-phosphate(2-) <-> D-Fructose 6-phosphate + Glyceraldehyde 3-phosphate  (cytosol)
   Genes: 1006003.3.peg.1927 or 1006003.3.peg.2134
   KEGG R01830; MetaNetX MNXR104869

9. Transketolase, EC 2.2.1.1
   alpha-D-Ribose 5-phosphate + D-xylulose 5-phosphate(2-) <-> Glyceraldehyde 3-phosphate + Sedoheptulose 7-phosphate  (cytosol)
   Genes: 1006003.3.peg.1927 or 1006003.3.peg.2134
   MetaNetX MNXR104868

10. ATPSedoheptulose 7-phosphate 1-phosphotransferase, EC 2.7.1.11
   ATP + Sedoheptulose 7-phosphate -> ADP + proton + Sedoheptulose 1,7-bisphosphate  (cytosol)
   Genes: g.23271.CDS.3870
   MetaNetX MNXR4174

11. Phosphogluconate Dehydrogenase, EC 1.1.1.351, 1.1.1.44
   6-Phospho-D-gluconate + Nicotinamide adenine dinucleotide phosphate -> Carbon dioxide + Nicotinamide adenine dinucleotide phosphate - reduced + D-ribulose 5-phosphate(2-)  (cytosol)
   Genes: 1006003.3.peg.2367
   Rhea 10119; KEGG R01528; MetaNetX MNXR100389

12. Ribulose 5-Phosphate 3-Epimerase, EC 5.1.3.1
   D-ribulose 5-phosphate(2-) <-> D-xylulose 5-phosphate(2-)  (cytosol)
   Genes: g.23271.CDS.1387
   KEGG R01529; MetaNetX MNXR104083

13. Ribose-5-Phosphate Isomerase, EC 5.3.1.6
   alpha-D-Ribose 5-phosphate <-> D-ribulose 5-phosphate(2-)  (cytosol)
   Genes: 1006003.3.peg.1945
   MetaNetX MNXR104084

14. phosphogluconate dehydrogenase, NAD-dependent
   6-Phospho-D-gluconate + Nicotinamide adenine dinucleotide -> Carbon dioxide + Nicotinamide adenine dinucleotide - reduced + D-ribulose 5-phosphate(2-)  (cytosol)
   Genes: g.23271.CDS.2274
   MetaNetX MNXR22552

15. Deoxyribokinase, EC 2.7.1.15
   ATP + 2-deoxy-D-ribose -> 2-deoxy-D-ribose 5-phosphate(2-) + ADP + proton  (cytosol)
   Genes: g.23271.CDS.301 or g.23271.CDS.3440
   Rhea 30874; KEGG R02750; MetaNetX MNXR97781

16. 2-Deoxy-D-Ribose 1-Phosphate 1, 5-Phosphomutase Ec:5.4.2.7
   2-Deoxy-D-ribose 1-phosphate <-> 2-deoxy-D-ribose 5-phosphate(2-)  (cytosol)
   Genes: ((g.23271.CDS.1548)) or ((g.23271.CDS.2168))
   MetaNetX MNXR4396

17. beta-D-Glucose-6-phosphateNADP+ 1-oxoreductase, EC 1.1.1.49
   beta-D-glucose 6-phosphate + Nicotinamide adenine dinucleotide phosphate <-> 6-phospho-D-glucono-1,5-lactone + proton + Nicotinamide adenine dinucleotide phosphate - reduced  (cytosol)
   Genes: 1006003.3.peg.4339
   MetaNetX MNXR2456

18. 6-Phosphogluconolactonase, EC 3.1.1.31
   6-phospho-D-glucono-1,5-lactone + Water -> 6-Phospho-D-gluconate + proton  (cytosol)
   Genes: 1006003.3.peg.1148
   Rhea 12559; KEGG R02035; MetaNetX MNXR102539

19. glucose 6-phosphate dehydrogenase
   D-Glucose 6-phosphate + Nicotinamide adenine dinucleotide phosphate -> 6-phospho-D-glucono-1,5-lactone + proton + Nicotinamide adenine dinucleotide phosphate - reduced  (cytosol)
   Genes: 1006003.3.peg.4339

20. Glucose dehydrogenase (ubiquinone-8 as acceptor), periplasmatic
   D-glucose [periplasm] + Water [periplasm] + Ubiquinone-8 [cytosol] -> D-gluconate [periplasm] + proton [periplasm] + Ubiquinol-8 [cytosol]

21. Phosphopentomutase, EC 5.4.2.-, 5.4.2.2, 5.4.2.7
   alpha-D-Ribose 1-phosphate <-> alpha-D-Ribose 5-phosphate  (cytosol)
   Genes: ((g.23271.CDS.1548)) or ((g.23271.CDS.3095)) or ((g.23271.CDS.2168))
   MetaNetX MNXR103115

22. Phosphoribosylpyrophosphate Synthetase, EC 2.7.6.1
   ATP + alpha-D-Ribose 5-phosphate <-> AMP + proton + 5-Phospho-alpha-D-ribose 1-diphosphate  (cytosol)
   Genes: g.23271.CDS.1275 or g.23271.CDS.4217
   MetaNetX MNXR103215

23. Ribokinase, EC 2.7.1.15
   ATP + D-ribose -> ADP + proton + alpha-D-Ribose 5-phosphate  (cytosol)
   Genes: g.23271.CDS.3440 or g.23271.CDS.301
   MetaNetX MNXR103431

24. D-Ribulokinase, EC 2.7.1.47
   ATP + D-ribulose -> ADP + proton + D-ribulose 5-phosphate(2-)  (cytosol)
   Genes: ((g.23271.CDS.1229)) or ((g.23271.CDS.3333 or g.23271.CDS.2697)) or ((g.23271.CDS.3832))

25. L-ribulokinase (L-ribulose), EC 2.7.1.16
   ATP + L-Ribulose -> ADP + proton + L-Ribulose 5-phosphate  (cytosol)
   Genes: g.23271.CDS.1229
   MetaNetX MNXR5448

26. Xylulokinase, EC 2.7.1.17
   ATP + D-xylulose -> ADP + proton + D-xylulose 5-phosphate(2-)  (cytosol)
   Genes: g.23271.CDS.1849
   KEGG R01639; MetaNetX MNXR105255

Genes: g.23271.CDS.1523, g.23271.CDS.301, g.23271.CDS.3440, g.23271.CDS.1775, 1006003.3.peg.4338, g.23271.CDS.1806, g.23271.CDS.3180, 1006003.3.peg.4339, 1006003.3.peg.2367, g.23271.CDS.2274, g.23271.CDS.2417, g.23271.CDS.1264, g.23271.CDS.3870, 1006003.3.peg.1148, g.23271.CDS.1548, g.23271.CDS.3095, g.23271.CDS.2168, g.23271.CDS.1275, g.23271.CDS.4217, g.23271.CDS.1229, g.23271.CDS.3333, g.23271.CDS.2697, g.23271.CDS.3832, g.23271.CDS.1387, 1006003.3.peg.1945, 1006003.3.peg.1083, 1006003.3.peg.1268, 1006003.3.peg.3515, 1006003.3.peg.1927, 1006003.3.peg.2134, g.23271.CDS.1849